De Novo Triacylglycerol Biosynthesis TG(18:1(9Z)/20:4(5Z,8Z,11Z,14Z)/20:4(8Z,11Z,14Z,17Z)) (SMP0022409, PW023284)

Organism: Homo sapiens
Category: Metabolic

Summary:
A triglyceride (TG, triacylglycerol, TAG, or triacylglyceride) is an ester derived from glycerol and three fatty acids. Triglycerides are the main constituents of body fat in humans and other animals, as well as vegetable fat. They are also present in the blood to enable the bidirectional transference of adipose fat and blood glucose from the liver, and are a major component of human skin oils. (Wikipedia) De novo biosynthesis of triglycerides is also known as the phosphatidic acid pathway, and it is mainly associated with the liver and adipose tissue. All membrane-localized enzymes are coloured dark green in the image. First, dihydroxyacetone phosphate (or glycerone phosphate) from glycolysis is used by the cytosolic enzyme glycerol-3-phosphate dehydrogenase [NAD(+)] to synthesize sn-glycerol 3-phosphate. Second, the mitochondrial outer membrane enzyme glycerol-3-phosphate acyltransferase esterifies an acyl-group to the sn-1 position of sn-glycerol 3-phosphate to form 1-acyl-sn-glycerol 3-phosphate (lysophosphatidic acid or LPA). The next three steps are localized to the endoplasmic reticulum membrane. The enzyme 1-acyl-sn-glycerol-3-phosphate acyltransferase converts LPA into phosphatidic acid (1,2-diacyl-sn-glycerol 3-phosphate) by esterifying an acyl-group to the sn-2 position of the glycerol backbone. Next, magnesium-dependent phosphatidate phosphatase catalyzes the conversion of phosphatidic acid into diacylglycerol. Last, the enzyme diacylglycerol O-acyltransferase synthesizes triacylglycerol from diacylglycerol and a fatty acyl-CoA.

Proteins:
1-acyl-sn-glycerol-3-phosphate acyltransferase alpha (AGPAT1, Q99943); Diacylglycerol O-acyltransferase 1 (DGAT1, O75907); Glycerol-3-phosphate acyltransferase 1, mitochondrial (GPAM, Q9HCL2); Glycerol-3-phosphate dehydrogenase [NAD(+)], cytoplasmic (GPD1, P21695); Phosphatidate phosphatase LPIN1 (LPIN1, Q14693)

Metabolites:
Arachidonyl-CoA; Coenzyme A; DG(18:1(9Z)/20:4(5Z,8Z,11Z,14Z)/0:0); Dihydroxyacetone phosphate; Eicosatetraenoyl-CoA; Glycerol 3-phosphate; Hydrogen Ion; LPA(18:1(9Z)/0:0); NAD; NADH; Oleoyl-CoA; PA(18:1(9Z)/20:4(5Z,8Z,11Z,14Z)); Phosphate; TG(18:1(9Z)/20:4(5Z,8Z,11Z,14Z)/20:4(8Z,11Z,14Z,17Z)); Water

Steps:
1. NADH + Dihydroxyacetone phosphate + Hydrogen Ion => NAD + Glycerol 3-phosphate; enzyme: Glycerol-3-phosphate dehydrogenase [NAD(+)], cytoplasmic (GPD1)
2. Oleoyl-CoA + Glycerol 3-phosphate => Coenzyme A + LPA(18:1(9Z)/0:0); enzyme: Glycerol-3-phosphate acyltransferase 1, mitochondrial (GPAM)
3. LPA(18:1(9Z)/0:0) + Arachidonyl-CoA => Coenzyme A + PA(18:1(9Z)/20:4(5Z,8Z,11Z,14Z)); enzyme: 1-acyl-sn-glycerol-3-phosphate acyltransferase alpha (AGPAT1)
4. PA(18:1(9Z)/20:4(5Z,8Z,11Z,14Z)) + Water => DG(18:1(9Z)/20:4(5Z,8Z,11Z,14Z)/0:0) + Phosphate; enzyme: Phosphatidate phosphatase LPIN1 (LPIN1)
5. DG(18:1(9Z)/20:4(5Z,8Z,11Z,14Z)/0:0) + Eicosatetraenoyl-CoA => Coenzyme A + TG(18:1(9Z)/20:4(5Z,8Z,11Z,14Z)/20:4(8Z,11Z,14Z,17Z)); enzyme: Diacylglycerol O-acyltransferase 1 (DGAT1)

Linked pathways:
Glycolysis via Dihydroxyacetone phosphate

References:
PMID 18238778, PMID 21873652, PMID 16214399, PMID 8944226, PMID 24549054, PMID 7772607, PMID 14702039, PMID 17974005